A KEGG organism pathway
Organism: Neisseria meningitidis G2136 (serogroup B) (Prokaryotes > Bacteria > Betaproteobacteria > Neisseria)
Genes are placed on KEGG's reference pathway by orthology. The organism may not use every step.
Only part of this genome's gene assignments is listed here.

## Reactions
Cyclohexane-1-carboxylate => trans-4-Hydroxycyclohexanecarboxylate. Cyclohexane-1-carboxylate + 2 Reduced ferredoxin + Oxygen + 2 H+ <=> trans-4-Hydroxycyclohexanecarboxylate + 2 Oxidized ferredoxin + H2O (R13327, EC 1.14.15.40). Catalysed by ferredoxin, 2Fe-2S: fdx (NMBG2136_1060).
2-Hydroxymuconate <=> gamma-Oxalocrotonate (R03966, EC 5.3.2.6). Catalysed by 4-oxalocrotonate tautomerase: dmpI (NMBG2136_1366).

The pathway described above: Benzoate degradation - Neisseria meningitidis G2136 (serogroup B)
KEGG pathway nmd00362
Class: Metabolism > Xenobiotics biodegradation and metabolism
